Bacterial secretion system - Idiomarina loihiensis L2TR
KEGG pathway ilo03070
Organism: Idiomarina loihiensis L2TR (Prokaryotes > Bacteria > other Gammaproteobacteria > Idiomarina)
Genes are placed on KEGG's reference pathway by orthology. The organism may not use every step.
Class: Environmental Information Processing > Membrane transport

Gram-negative bacteria secrete a wide range of proteins whose functions include biogenesis of organelles, such as pilli and flagella, nutrient acquisition, virulence, and efflux of drugs and other toxins. Six distinct secretion systems have been shown to mediate protein export through the inner and outer membranes of Gram-negative bacteria. These pathways are highly conserved throughout the Gram-negative bacterial species. In Gram-positive bacteria, secreted proteins are commonly translocated across the single membrane by the Sec pathway or the two-arginine (Tat) pathway.

Genes
  tolC (IL1957): Outer membrane protein [K12340]
  pulD (IL2026): Type II secretory pathway, component PulD [K02453]
  pulC (IL2027): Type II secretory pathway, component PulC [K02452]
  pulF (IL2024): Type II secretory pathway, component PulF [K02455]
  pulG (IL2023): Type II secretory pathway, pseudopilin PulG [K02456]
  pulH (IL2022): Type II secretory pathway, component PulH [K02457]
  IL2021: Type II secretory pathway, pseudopilin PulG-like [K02458]
  pulJ (IL2020): Type II secretory pathway, component PulJ [K02459]
  pulK (IL2019): Type II secretory pathway, component PulK [K02460]
  pulL (IL2018): Type II secretory pathway, component PulL [K02461]
  pulM (IL2017): Type II secretory pathway, component PulM [K02462]
  pulE (IL2025): Type II secretory pathway, ATPase PulE-like [K02454; EC 7.4.2.8]
  secD (IL2148): Preprotein translocase subunit SecD [K03072]
  secF (IL2147): Preprotein translocase subunit SecF [K03074]
  secE (IL0339): Preprotein translocase subunit SecE [K03073]
  secG (IL0971): Biopolymer transport protein [K03075]
  secY (IL1896): Preprotein translocase subunit SecY [K03076]
  yajC (IL2149): Preprotein translocase subunit YajC [K03210]
  yidC (IL2637): Preprotein translocase subunit YidC [K03217]
  secA (IL0445): Preprotein translocase subunit SecA, ATP-dependent RNA helicase [K03070; EC 7.4.2.8]
  ftsY (IL0226): Signal recognition particle GTPase [K03110]
  secB (IL0235): Preprotein translocase subunit SecB [K03071]
  ffh (IL1727): Signal recognition particle GTPase [K03106; EC 3.6.5.4]
  tatA (IL2370): Sec-independent protein secretion pathway component, TatA family [K03116]
  IL1236: Sec-independent protein secretion pathway component, TatA family [K03116]
  tatB (IL2369): Sec-independent protein secretion pathway component, TatA family [K03117]
  tatC (IL2368): Sec-independent protein secretion pathway component TatC [K03118]
